Biosynthesis of nucleotide sugars - Mesorhizobium australicum
KEGG pathway mam01250
Organism: Mesorhizobium australicum (Prokaryotes > Bacteria > Alphaproteobacteria > Mesorhizobium)
The steps and any description are KEGG's general ones. This genome's genes are matched to them by orthology.
Only part of this genome's gene assignments is listed here.
Class: Pathway map

[UDP-MurNAc biosynthesis, Fru-6P => UDP-MurNAc (module M00995, complete in this genome)]
1) D-Fructose 6-phosphate => D-Glucosamine 6-phosphate. L-Glutamine + D-Fructose 6-phosphate <=> L-Glutamate + D-Glucosamine 6-phosphate (R00768, EC 2.6.1.16). Catalysed by glutamine---fructose-6-phosphate transaminase (isomerizing): Mesau_00696, Mesau_03875, Mesau_05573.
2) D-Glucosamine 6-phosphate => alpha-D-Glucosamine 1-phosphate. alpha-D-Glucosamine 1-phosphate <=> D-Glucosamine 6-phosphate (R02060, EC 5.4.2.10). Catalysed by phosphoglucosamine mutase: Mesau_01338.
3) alpha-D-Glucosamine 1-phosphate => N-Acetyl-alpha-D-glucosamine 1-phosphate. Acetyl-CoA + alpha-D-Glucosamine 1-phosphate <=> CoA + N-Acetyl-alpha-D-glucosamine 1-phosphate (R05332, EC 2.3.1.157). Catalysed by bifunctional UDP-N-acetylglucosamine pyrophosphorylase / glucosamine-1-phosphate N-acetyltransferase: Mesau_03874.
4) N-Acetyl-alpha-D-glucosamine 1-phosphate => UDP-N-acetyl-alpha-D-glucosamine. UTP + N-Acetyl-alpha-D-glucosamine 1-phosphate <=> Diphosphate + UDP-N-acetyl-alpha-D-glucosamine (R00416, EC 2.7.7.23). Catalysed by bifunctional UDP-N-acetylglucosamine pyrophosphorylase / glucosamine-1-phosphate N-acetyltransferase: Mesau_03874.
5) UDP-N-acetyl-alpha-D-glucosamine => UDP-N-acetyl-3-(1-carboxyvinyl)-D-glucosamine. Phosphoenolpyruvate + UDP-N-acetyl-alpha-D-glucosamine <=> UDP-N-acetyl-3-(1-carboxyvinyl)-D-glucosamine + Orthophosphate (R00660, EC 2.5.1.7). Catalysed by UDP-N-acetylglucosamine 1-carboxyvinyltransferase: Mesau_02400, Mesau_05297.
6) UDP-N-acetyl-3-(1-carboxyvinyl)-D-glucosamine => UDP-N-acetylmuramate. UDP-N-acetylmuramate + NAD+ <=> UDP-N-acetyl-3-(1-carboxyvinyl)-D-glucosamine + NADH + H+ (R03191, EC 1.3.1.98). Catalysed by UDP-N-acetylmuramate dehydrogenase: Mesau_03423. Alternatively: UDP-N-acetylmuramate + NADP+ <=> UDP-N-acetyl-3-(1-carboxyvinyl)-D-glucosamine + NADPH + H+ (R03192, EC 1.3.1.98). Catalysed by UDP-N-acetylmuramate dehydrogenase: Mesau_03423.

[ADP-LDmanHep biosynthesis, sedoheptulose-7P => ADP-LDmanHep (module M00064, complete in this genome)]
1) Sedoheptulose 7-phosphate <=> D-glycero-beta-D-manno-Heptose 7-phosphate (R05645, EC 5.3.1.28). Catalysed by D-sedoheptulose 7-phosphate isomerase: Mesau_02277.
2) D-glycero-beta-D-manno-Heptose 7-phosphate => D-glycero-beta-D-manno-Heptose 1,7-bisphosphate. ATP + D-glycero-beta-D-manno-Heptose 7-phosphate <=> ADP + D-glycero-beta-D-manno-Heptose 1,7-bisphosphate (R05646, EC 2.7.1.167). Catalysed by D-beta-D-heptose 7-phosphate kinase / D-beta-D-heptose 1-phosphate adenosyltransferase: Mesau_02276.
3) D-glycero-beta-D-manno-Heptose 1,7-bisphosphate => D-glycero-beta-D-manno-Heptose 1-phosphate. D-glycero-beta-D-manno-Heptose 1,7-bisphosphate + H2O <=> D-glycero-beta-D-manno-Heptose 1-phosphate + Orthophosphate (R05647, EC 3.1.3.82). Catalysed by D-glycero-D-manno-heptose 1,7-bisphosphate phosphatase: Mesau_02278.
4) D-glycero-beta-D-manno-Heptose 1-phosphate => ADP-D-glycero-beta-D-manno-heptose. ATP + D-glycero-beta-D-manno-Heptose 1-phosphate <=> Diphosphate + ADP-D-glycero-beta-D-manno-heptose (R05644, EC 2.7.7.70). Catalysed by D-beta-D-heptose 7-phosphate kinase / D-beta-D-heptose 1-phosphate adenosyltransferase: Mesau_02276.
5) ADP-D-glycero-beta-D-manno-heptose <=> ADP-L-glycero-beta-D-manno-heptose (R05176, EC 5.1.3.20). Catalysed by ADP-L-glycero-D-manno-heptose 6-epimerase: Mesau_02272.

[UDP-Glc biosynthesis, Glc => UDP-Glc (module M00549, complete in this genome)]
1) alpha-D-Glucose => alpha-D-Glucose 6-phosphate. ATP + alpha-D-Glucose <=> ADP + alpha-D-Glucose 6-phosphate (R01786, EC 2.7.1.2). Catalysed by glucokinase: Mesau_00754; glucokinase: Mesau_05310. Alternatively: Polyphosphate + alpha-D-Glucose <=> Polyphosphate + alpha-D-Glucose 6-phosphate (R02189, EC 2.7.1.63). Catalysed by polyphosphate glucokinase: Mesau_01127.
2) alpha-D-Glucose 6-phosphate => D-Glucose 1-phosphate. D-Glucose 1-phosphate <=> alpha-D-Glucose 6-phosphate (R00959, EC 5.4.2.2). Catalysed by phosphoglucomutase: Mesau_05000; phosphomannomutase / phosphoglucomutase: Mesau_04985.
3) D-Glucose 1-phosphate => UDP-glucose. UTP + D-Glucose 1-phosphate <=> Diphosphate + UDP-glucose (R00289, EC 2.7.7.9). Catalysed by UTP--glucose-1-phosphate uridylyltransferase: Mesau_00231, Mesau_01940.

[dTDP-L-Rha biosynthesis, Glc-1P => dTDP-L-Rha (module M00793, complete in this genome)]
1) D-Glucose 1-phosphate => dTDP-glucose. dTTP + D-Glucose 1-phosphate <=> Diphosphate + dTDP-glucose (R02328, EC 2.7.7.24). Catalysed by glucose-1-phosphate thymidylyltransferase: Mesau_05039, Mesau_05478.
2) dTDP-glucose => dTDP-4-oxo-6-deoxy-D-glucose. dTDP-glucose <=> dTDP-4-oxo-6-deoxy-D-glucose + H2O (R06513, EC 4.2.1.46). Catalysed by dTDP-glucose 4,6-dehydratase: Mesau_03625, Mesau_05037.
3) dTDP-4-oxo-6-deoxy-D-glucose <=> dTDP-4-dehydro-beta-L-rhamnose (R06514, EC 5.1.3.13). Catalysed by dTDP-4-dehydrorhamnose 3,5-epimerase: Mesau_04519, Mesau_05038.
4) dTDP-4-dehydro-beta-L-rhamnose => dTDP-L-rhamnose. dTDP-L-rhamnose + NADP+ <=> dTDP-4-dehydro-beta-L-rhamnose + NADPH + H+ (R02777, EC 1.1.1.133). Catalysed by dTDP-4-dehydrorhamnose reductase: Mesau_02746, Mesau_05036.

[UDP-Xyl/L-Ara biosynthesis, UDP-Glc => UDP-Xyl => UDP-L-Ala (module M00997, complete in this genome)]
1) UDP-glucose => UDP-glucuronate. UDP-glucose + H2O + 2 NAD+ <=> UDP-glucuronate + 2 NADH + 2 H+ (R00286, EC 1.1.1.22). Catalysed by UDPglucose 6-dehydrogenase: Mesau_00241.
2) UDP-glucuronate => UDP-D-xylose. UDP-glucuronate <=> UDP-D-xylose + CO2 (R01384, EC 4.1.1.35). Catalysed by UDP-glucuronate decarboxylase: Mesau_02694, Mesau_04781, Mesau_05472.
3) UDP-D-xylose <=> UDP-L-arabinose. UDP-L-arabinose <=> UDP-D-xylose (R01473, EC 5.1.3.5). Catalysed by UDP-arabinose 4-epimerase: Mesau_02695, Mesau_04782.

[GDP-Man biosynthesis, Fru-6P => GDP-Man (module M01000, complete in this genome)]
1) D-Fructose 6-phosphate <=> D-Mannose 6-phosphate. D-Mannose 6-phosphate <=> D-Fructose 6-phosphate (R00772, EC 5.3.1.8). Catalysed by mannose-1-phosphate guanylyltransferase / mannose-6-phosphate isomerase: Mesau_05022.
2) D-Mannose 6-phosphate <=> D-Mannose 1-phosphate (R01818, EC 5.4.2.8). Catalysed by phosphomannomutase: Mesau_05021; phosphomannomutase / phosphoglucomutase: Mesau_04985.
3) D-Mannose 1-phosphate => GDP-mannose. GTP + D-Mannose 1-phosphate <=> Diphosphate + GDP-mannose (R00885, EC 2.7.7.13). Catalysed by mannose-1-phosphate guanylyltransferase / mannose-6-phosphate isomerase: Mesau_05022.

[GDP-D-Rha biosynthesis, GDP-Man => GDP-D-Rha (module M01018, complete in this genome)]
1) GDP-mannose => GDP-4-dehydro-6-deoxy-D-mannose. GDP-mannose <=> GDP-4-dehydro-6-deoxy-D-mannose + H2O (R00888, EC 4.2.1.47). Catalysed by GDPmannose 4,6-dehydratase: Mesau_05023.
2) GDP-4-dehydro-6-deoxy-D-mannose => GDP-6-deoxy-D-mannose. GDP-6-deoxy-D-mannose + NAD+ <=> GDP-4-dehydro-6-deoxy-D-mannose + NADH + H+ (R03397, EC 1.1.1.281). Catalysed by GDP-4-dehydro-6-deoxy-D-mannose reductase: Mesau_05024. Alternatively: GDP-6-deoxy-D-mannose + NADP+ <=> GDP-4-dehydro-6-deoxy-D-mannose + NADPH + H+ (R03399, EC 1.1.1.281). Catalysed by GDP-4-dehydro-6-deoxy-D-mannose reductase: Mesau_05024.

[UDP-Galf biosynthesis, UDP-Glc => UDP-Galf (module M01004, complete in this genome)]
1) UDP-glucose <=> UDP-alpha-D-galactose (R00291, EC 5.1.3.2). Catalysed by UDP-glucose 4-epimerase: Mesau_02822, Mesau_03647, Mesau_05976.
2) UDP-alpha-D-galactose <=> UDP-alpha-D-galactofuranose (R00505, EC 5.4.99.9). Catalysed by UDP-galactopyranose mutase: Mesau_02566, Mesau_02747, Mesau_04292.

[CMP-KDO biosynthesis, ribulose-5P => CMP-KDO (module M00063, partly present)]
1) D-Ribulose 5-phosphate => D-Arabinose 5-phosphate. D-Arabinose 5-phosphate <=> D-Ribulose 5-phosphate (R01530, EC 5.3.1.13). Catalysed by arabinose-5-phosphate isomerase: Mesau_01942.
2) D-Arabinose 5-phosphate => 3-Deoxy-D-manno-octulosonate 8-phosphate. 3-Deoxy-D-manno-octulosonate 8-phosphate + Orthophosphate <=> Phosphoenolpyruvate + D-Arabinose 5-phosphate + H2O (R03254, EC 2.5.1.55). Catalysed by 2-dehydro-3-deoxyphosphooctonate aldolase (KDO 8-P synthase): Mesau_04186.
3) 3-Deoxy-D-manno-octulosonate 8-phosphate => 3-Deoxy-D-manno-octulosonate. Reaction R03350.
4) 3-Deoxy-D-manno-octulosonate => CMP-3-deoxy-D-manno-octulosonate. CTP + 3-Deoxy-D-manno-octulosonate <=> Diphosphate + CMP-3-deoxy-D-manno-octulosonate (R03351, EC 2.7.7.38). Catalysed by 3-deoxy-manno-octulosonate cytidylyltransferase (CMP-KDO synthetase): Mesau_00066.

[UDP-MurNAc biosynthesis, anhMurNAc => UDP-MurNAc (module M00996, partly present)]
1) 1,6-Anhydro-N-acetyl-beta-muramate => N-Acetylmuramic acid 6-phosphate. ATP + 1,6-Anhydro-N-acetyl-beta-muramate + H2O <=> ADP + N-Acetylmuramic acid 6-phosphate (R12755, EC 2.7.1.170). Catalysed by anhydro-N-acetylmuramic acid kinase: Mesau_05305.
2) N-Acetylmuramic acid 6-phosphate => N-Acetylmuramate. Reaction R11785.
3) N-Acetylmuramate => N-Acetylmuramic acid alpha-1-phosphate. N-Acetylmuramate + ATP <=> N-Acetylmuramic acid alpha-1-phosphate + ADP (R11024, EC 2.7.1.221). Catalysed by N-acetylmuramate 1-kinase: Mesau_00392.
4) N-Acetylmuramic acid alpha-1-phosphate => UDP-N-acetylmuramate. N-Acetylmuramic acid alpha-1-phosphate + UTP <=> UDP-N-acetylmuramate + Diphosphate (R11025, EC 2.7.7.99). Catalysed by N-acetyl-alpha-D-muramate 1-phosphate uridylyltransferase: Mesau_00393.

[GDP-DDmanHep biosynthesis, sedoheptulose-7P => GDP-DDmanHep (module M01028, partly present)]
1) Sedoheptulose 7-phosphate <=> D-glycero-alpha-D-manno-Heptose 7-phosphate (R09769, EC 5.3.1.28). Catalysed by D-sedoheptulose 7-phosphate isomerase: Mesau_02277.
2) D-glycero-alpha-D-manno-Heptose 7-phosphate => D-glycero-alpha-D-manno-Heptose 1,7-bisphosphate. Reaction R09770.
3) D-glycero-alpha-D-manno-Heptose 1,7-bisphosphate => D-glycero-alpha-D-manno-Heptose 1-phosphate. D-glycero-alpha-D-manno-Heptose 1,7-bisphosphate + H2O <=> D-glycero-alpha-D-manno-Heptose 1-phosphate + Orthophosphate (R09771, EC 3.1.3.83). Catalysed by D-glycero-D-manno-heptose 1,7-bisphosphate phosphatase: Mesau_02278.
4) D-glycero-alpha-D-manno-Heptose 1-phosphate => GDP-D-glycero-alpha-D-manno-heptose. Reaction R09772.

[UDP-GalNAcA biosynthesis, UDP-GlcNAc => UDP-GalNAcA (module M01036, partly present)]
1) UDP-N-acetyl-alpha-D-glucosamine => UDP-N-acetyl-2-amino-2-deoxy-D-glucuronate. UDP-N-acetyl-alpha-D-glucosamine + 2 NAD+ + H2O <=> UDP-N-acetyl-2-amino-2-deoxy-D-glucuronate + 2 NADH + 2 H+ (R00421, EC 1.1.1.136). Catalysed by UDP-N-acetyl-D-glucosamine/UDP-N-acetyl-D-galactosamine dehydrogenase: Mesau_02813, Mesau_05056.
2) UDP-N-acetyl-2-amino-2-deoxy-D-glucuronate <=> UDP-N-acetyl-D-galactosaminuronic acid. Reaction R08706.
3) From the substrate of step 1: UDP-N-acetyl-alpha-D-glucosamine <=> UDP-N-acetyl-D-galactosamine. Reaction R00418.
4) UDP-N-acetyl-D-galactosamine => UDP-N-acetyl-D-galactosaminuronic acid. UDP-N-acetyl-D-galactosamine + 2 NAD+ + H2O <=> UDP-N-acetyl-D-galactosaminuronic acid + 2 NADH + 2 H+ (R06894, EC 1.1.1.-). Catalysed by UDP-N-acetyl-D-glucosamine/UDP-N-acetyl-D-galactosamine dehydrogenase: Mesau_02813, Mesau_05056.

[Further reactions]
CDP-3,6-dideoxy-D-glucose <=> CDP-3,6-dideoxy-D-mannose (R04266, EC 5.1.3.10). Catalysed by CDP-paratose 2-epimerase: Mesau_05466.
UDP-2-acetamido-2-deoxy-alpha-D-ribo-hex-3-uluronate => UDP-2-acetamido-3-amino-2,3-dideoxy-alpha-D-glucuronate. UDP-2-acetamido-2-deoxy-alpha-D-ribo-hex-3-uluronate + L-Glutamate <=> UDP-2-acetamido-3-amino-2,3-dideoxy-alpha-D-glucuronate + 2-Oxoglutarate (R10141, EC 2.6.1.98). Catalysed by UDP-2-acetamido-2-deoxy-ribo-hexuluronate aminotransferase: Mesau_05011.
UDP-glucuronate <=> UDP-D-galacturonate (R01385, EC 5.1.3.6). Catalysed by UDP-glucuronate 4-epimerase: Mesau_02518, Mesau_05055.
D-Glucose 1-phosphate => ADP-glucose. ATP + D-Glucose 1-phosphate <=> Diphosphate + ADP-glucose (R00948, EC 2.7.7.27). Catalysed by glucose-1-phosphate adenylyltransferase: Mesau_05002.
dTDP-6-deoxy-beta-L-talose <=> dTDP-L-rhamnose (R10279, EC 5.1.3.25). Catalysed by dTDP-L-rhamnose 4-epimerase: Mesau_05465.
alpha-D-Glucose 6-phosphate <=> D-Fructose 6-phosphate (R13199, EC 5.3.1.9). Catalysed by glucose-6-phosphate isomerase: Mesau_00123.
UDP-L-arabinose <=> UDP-L-arabinofuranose (R09009, EC 5.4.99.9). Catalysed by UDP-galactopyranose mutase: Mesau_02566, Mesau_02747, Mesau_04292.
N-Acetyl-D-glucosamine => N-Acetyl-alpha-D-glucosamine 1-phosphate. N-Acetyl-D-glucosamine + ATP <=> N-Acetyl-alpha-D-glucosamine 1-phosphate + ADP (R08968, EC 2.7.1.162, 2.7.1.-). Catalysed by N-acetylmuramate 1-kinase: Mesau_00392.
D-Fructose => D-Fructose 6-phosphate. ATP + D-Fructose <=> ADP + D-Fructose 6-phosphate (R00760, EC 2.7.1.4). Catalysed by fructokinase: Mesau_05010.

[Modules complete in this genome]
ADP-LDmanHep biosynthesis, sedoheptulose-7P => ADP-LDmanHep (M00064)
UDP-Glc biosynthesis, Glc => UDP-Glc (M00549)
dTDP-L-Rha biosynthesis, Glc-1P => dTDP-L-Rha (M00793)
UDP-GlcNAc biosynthesis, prokaryotes, Fru-6P => UDP-GlcNAc (M00909)
UDP-MurNAc biosynthesis, Fru-6P => UDP-MurNAc (M00995)
UDP-Xyl/L-Ara biosynthesis, UDP-Glc => UDP-Xyl => UDP-L-Ala (M00997)
UDP-GlcA/GalA biosynthesis, UDP-Glc => UDP-GlcA => UDP-GalA (M00999)
UDP-Galf biosynthesis, UDP-Glc => UDP-Galf (M01004)
GDP-Man biosynthesis, Fru-6P => GDP-Man (M01000)
GDP-D-Rha biosynthesis, GDP-Man => GDP-D-Rha (M01018)
